filtered-Reactions.tbl (DriesClose/Validation-PaRMMoSaHN): glycolate and glyoxylate degradation I
Organism: an organism or community that the file does not name
4 reactions and 5 genes.

1. glyoxylate carboxy-lyase (dimerizing; tartronate-semialdehyde-forming) (rxn00010_c0), EC 4.1.1.47
   H+ + 2 Glyoxalate → CO2 + Tartronate semialdehyde  (cytosol)
   Genes: MAHDIM_06735 or MAHDIM_06895 or MAHDIM_11745

2. (R)-Glycerate:NAD+ oxidoreductase (rxn01280_c0), EC 1.1.1.60
   H+ + Tartronate semialdehyde + NADH → NAD + Glycerate  (cytosol)
   Genes: MAHDIM_12565

3. ATP:(R)-glycerate 2-phosphotransferase (rxn08647_c0), EC 2.7.1.31
   ATP + Glycerate → H+ + ADP + 2-Phospho-D-glycerate  (cytosol)
   Genes: MAHDIM_05030

4. (R)-Glycerate:NADP+ oxidoreductase (rxn01281_c0), EC 1.1.1.60
   H+ + Tartronate semialdehyde + NADPH → NADP + Glycerate  (cytosol)
   Genes: MAHDIM_12565

Genes: MAHDIM_06735, MAHDIM_06895, MAHDIM_11745, MAHDIM_12565, MAHDIM_05030